EMBL GEMs Eubacterium rectale ATCC 33656: Glycerophospholipid metabolism
Organism: Eubacterium rectale ATCC 33656
116 reactions and 15 genes.
The model file names no subsystems; reactions are grouped by the subsystem or pathway that their identifiers have in BiGG, VMH, KEGG or MetaCyc, so a group may be only a fragment of its pathway.

- H+ + Phosphate + Cis-tetradec-7-enoyl-[acyl-carrier protein] (n-C14:1) -> Acyl carrier protein + Tetradecanoyl-phosphate (n-C14:1) in the cytosol. Acyl-(acyl carrier protein):phosphate acyltransferase (C14:1), no gene assigned.
- Glycerol 3-phosphate + Tetradecanoyl-phosphate (n-C14:1) -> 1-tetradec-7-enoyl-sn-glycerol 3-phosphate + H+ + Phosphate in the cytosol. Acyl-phosphate:glycerol-3-phosphate acyltransferase (C14:1), encoded by plsY.
- 1-tetradec-7-enoyl-sn-glycerol 3-phosphate + Cis-tetradec-7-enoyl-[acyl-carrier protein] (n-C14:1) -> Acyl carrier protein + 1,2-ditetradec-7-enoyl-sn-glycerol 3-phosphate in the cytosol. 1-tetradec-7-enoyl-sn-glycerol 3-phosphate O-acyltransferase (n-C14:1) (EC 2.3.1.51), no gene assigned.
- CTP + H+ + 1,2-ditetradec-7-enoyl-sn-glycerol 3-phosphate -> CDP-1,2-ditetradec-7-enoylglycerol + Diphosphate in the cytosol. CDP-diacylglycerol synthetase (n-C14:1) (EC 2.7.7.41), encoded by MIO91_RS08100.
- CDP-1,2-ditetradec-7-enoylglycerol + H2O -> CMP + 2 H+ + 1,2-ditetradec-7-enoyl-sn-glycerol 3-phosphate in the cytosol. CDP-Diacylglycerol pyrophostatase (n-C14:1) (EC 3.6.1.26), no gene assigned.
- CDP-1,2-ditetradec-7-enoylglycerol + Glycerol 3-phosphate -> CMP + H+ + Phosphatidylglycerophosphate (ditetradec-7-enoyl, n-C14:1) in the cytosol. Phosphatidylglycerol synthase (n-C14:1), encoded by MIO91_RS15800.
- H2O + Phosphatidylglycerophosphate (ditetradec-7-enoyl, n-C14:1) -> Phosphatidylglycerol (ditetradec-7-enoyl, n-C14:1) + Phosphate in the cytosol. Phosphatidylglycerol phosphate phosphatase (n-C14:1), no gene assigned.
- H2O + Tetradecanoyl-phosphate (n-C14:1) -> 2 H+ + Phosphate + Tetradecenoate (n-C14:1) in the cytosol. Acylphosphatase (C14:1), encoded by MIO91_RS00920.
- 2-Acyl-sn-glycero-3-phosphoethanolamine (n-C14:1) + ATP + Tetradecenoate (n-C14:1) -> AMP + Phosphatidylethanolamine (ditetradec-7-enoyl, n-C14:1) + Diphosphate in the cytosol. 2-acyl-glycerophospho-ethanolamine acyltransferase (n-C14:1), no gene assigned.
- Acetol + H+ + NADH -> (R)-Propane-1,2-diol + NAD+ in the cytosol. Aldose reductase (acetol), no gene assigned.
- 1,2-Diacyl-sn-glycerol (didodecanoyl, n-C12:0) + ATP -> ADP + H+ + 1,2-didodecanoyl-sn-glycerol 3-phosphate in the cytosol. Diacylglycerol kinase (n-C12:0), no gene assigned.
- CTP + H+ + 1,2-didodecanoyl-sn-glycerol 3-phosphate -> CDP-1,2-didodecanoylglycerol + Diphosphate in the cytosol. CDP-diacylglycerol synthetase (n-C12:0) (EC 2.7.7.41), encoded by MIO91_RS08100 or MIO91_RS08930.
- CDP-1,2-didodecanoylglycerol + Glycerol 3-phosphate -> CMP + H+ + Phosphatidylglycerophosphate (didodecanoyl, n-C12:0) in the cytosol. Phosphatidylglycerol synthase (n-C12:0) (EC 2.7.8.5), encoded by MIO91_RS15800 or pgsA.
- H2O + Phosphatidylglycerophosphate (didodecanoyl, n-C12:0) -> Phosphatidylglycerol (didodecanoyl, n-C12:0) + Phosphate in the cytosol. Phosphatidylglycerol phosphate phosphatase (n-C14:0) (EC 3.1.3.27), no gene assigned.
- CDP-1,2-didodecanoylglycerol + L-Serine -> CMP + H+ + Phosphatidylserine (didodecanoyl, n-C12:0) in the cytosol. Phosphatidylserine syntase (n-C12:0) (EC 2.7.8.8), encoded by MIO91_RS11800.
- H+ + Phosphatidylserine (didodecanoyl, n-C12:0) -> CO2 + Phosphatidylethanolamine (didodecanoyl, n-C12:0) in the cytosol. Phosphatidylserine decarboxylase (n-C12:0) (EC 4.1.1.65), encoded by MIO91_RS11795.
- 1,2-Diacyl-sn-glycerol (ditetradecanoyl, n-C14:0) + ATP -> ADP + H+ + 1,2-ditetradecanoyl-sn-glycerol 3-phosphate in the cytosol. Diacylglycerol kinase (n-C14:0), no gene assigned.
- CTP + H+ + 1,2-ditetradecanoyl-sn-glycerol 3-phosphate -> CDP-1,2-ditetradecanoylglycerol + Diphosphate in the cytosol. CDP-diacylglycerol synthetase (n-C14:0) (EC 2.7.7.41), encoded by MIO91_RS08100 or MIO91_RS08930.
- CDP-1,2-ditetradecanoylglycerol + Glycerol 3-phosphate -> CMP + H+ + Phosphatidylglycerophosphate (ditetradecanoyl, n-C14:0) in the cytosol. Phosphatidylglycerol synthase (n-C14:0), encoded by MIO91_RS15800 or pgsA.
- H2O + Phosphatidylglycerophosphate (ditetradecanoyl, n-C14:0) -> Phosphatidylglycerol (ditetradecanoyl, n-C14:0) + Phosphate in the cytosol. Phosphatidylglycerol phosphate phosphatase (n-C14:0), no gene assigned.
- CDP-1,2-ditetradecanoylglycerol + L-Serine -> CMP + H+ + Phosphatidylserine (ditetradecanoyl, n-C14:0) in the cytosol. Phosphatidylserine syntase (n-C14:0), encoded by MIO91_RS11800.
- H+ + Phosphatidylserine (ditetradecanoyl, n-C14:0) -> CO2 + Phosphatidylethanolamine (ditetradecanoyl, n-C14:0) in the cytosol. Phosphatidylserine decarboxylase (n-C14:0), encoded by MIO91_RS11795.
- 1,2-Diacyl-sn-glycerol (ditetradec-7-enoyl, n-C14:1) + ATP -> ADP + H+ + 1,2-ditetradec-7-enoyl-sn-glycerol 3-phosphate in the cytosol. Diacylglycerol kinase (n-C14:1), no gene assigned.
- 1,2-Diacyl-sn-glycerol (dihexadecanoyl, n-C16:0) + ATP -> ADP + H+ + 1,2-dihexadecanoyl-sn-glycerol 3-phosphate in the cytosol. Diacylglycerol kinase (n-C16:0) (EC 2.7.1.107), no gene assigned.
- CTP + H+ + 1,2-dihexadecanoyl-sn-glycerol 3-phosphate -> CDP-1,2-dihexadecanoylglycerol + Diphosphate in the cytosol. CDP-diacylglycerol synthetase (n-C16:0) (EC 2.7.7.41), encoded by MIO91_RS08100 or MIO91_RS08930.
- CDP-1,2-dihexadecanoylglycerol + Glycerol 3-phosphate -> CMP + H+ + Phosphatidylglycerophosphate (dihexadecanoyl, n-C16:0) in the cytosol. Phosphatidylglycerol synthase (n-C16:0) (EC 2.7.8.5), encoded by MIO91_RS15800 or pgsA.
- H2O + Phosphatidylglycerophosphate (dihexadecanoyl, n-C16:0) -> Phosphatidylglycerol (dihexadecanoyl, n-C16:0) + Phosphate in the cytosol. Phosphatidylglycerol phosphate phosphatase (n-C16:0) (EC 3.1.3.27), no gene assigned.
- CDP-1,2-dihexadecanoylglycerol + L-Serine -> CMP + H+ + Phosphatidylserine (dihexadecanoyl, n-C16:0) in the cytosol. Phosphatidylserine syntase (n-C16:0) (EC 2.7.8.8), encoded by MIO91_RS11800.
- H+ + Phosphatidylserine (dihexadecanoyl, n-C16:0) -> CO2 + Phosphatidylethanolamine (dihexadecanoyl, n-C16:0) in the cytosol. Phosphatidylserine decarboxylase (n-C16:0) (EC 4.1.1.65), encoded by MIO91_RS11795.
- 1,2-Diacyl-sn-glycerol (dihexadec-9-enoyl, n-C16:1) + ATP -> ADP + H+ + 1,2-dihexadec-9-enoyl-sn-glycerol 3-phosphate in the cytosol. Diacylglycerol kinase (n-C16:1), no gene assigned.
- CTP + H+ + 1,2-dihexadec-9-enoyl-sn-glycerol 3-phosphate -> CDP-1,2-dihexadec-9-enoylglycerol + Diphosphate in the cytosol. CDP-diacylglycerol synthetase (n-C16:1) (EC 2.7.7.41), encoded by MIO91_RS08100 or MIO91_RS08930.
- CDP-1,2-dihexadec-9-enoylglycerol + Glycerol 3-phosphate -> CMP + H+ + Phosphatidylglycerophosphate (dihexadec-9-enoyl, n-C16:1) in the cytosol. Phosphatidylglycerol synthase (n-C16:1) (EC 2.7.8.5), encoded by MIO91_RS15800 or pgsA.
- H2O + Phosphatidylglycerophosphate (dihexadec-9-enoyl, n-C16:1) -> Phosphatidylglycerol (dihexadec-9-enoyl, n-C16:1) + Phosphate in the cytosol. Phosphatidylglycerol phosphate phosphatase (n-C16:1) (EC 3.1.3.27), no gene assigned.
- CDP-1,2-dihexadec-9-enoylglycerol + L-Serine -> CMP + H+ + Phosphatidylserine (dihexadec-9-enoyl, n-C16:1) in the cytosol. Phosphatidylserine syntase (n-C16:1) (EC 2.7.8.8), encoded by MIO91_RS11800.
- H+ + Phosphatidylserine (dihexadec-9-enoyl, n-C16:1) -> CO2 + Phosphatidylethanolamine (dihexadec-9enoyl, n-C16:1) in the cytosol. Phosphatidylserine decarboxylase (n-C16:1) (EC 4.1.1.65), encoded by MIO91_RS11795.
- 1,2-Diacyl-sn-glycerol (dioctadecanoyl, n-C18:0) + ATP -> ADP + H+ + 1,2-dioctadecanoyl-sn-glycerol 3-phosphate in the cytosol. Diacylglycerol kinase (n-C18:0), no gene assigned.
- CTP + H+ + 1,2-dioctadecanoyl-sn-glycerol 3-phosphate -> CDP-1,2-dioctadecanoylglycerol + Diphosphate in the cytosol. CDP-diacylglycerol synthetase (n-C18:0) (EC 2.7.7.41), encoded by MIO91_RS08100 or MIO91_RS08930.
- CDP-1,2-dioctadecanoylglycerol + Glycerol 3-phosphate -> CMP + H+ + Phosphatidylglycerophosphate (dioctadecanoyl, n-C18:0) in the cytosol. Phosphatidylglycerol synthase (n-C18:0) (EC 2.7.8.5), encoded by MIO91_RS15800 or pgsA.
- H2O + Phosphatidylglycerophosphate (dioctadecanoyl, n-C18:0) -> Phosphatidylglycerol (dioctadecanoyl, n-C18:0) + Phosphate in the cytosol. Phosphatidylglycerol phosphate phosphatase (n-C18:0) (EC 3.1.3.27), no gene assigned.
- CDP-1,2-dioctadecanoylglycerol + L-Serine -> CMP + H+ + Phosphatidylserine (dioctadecanoyl, n-C18:0) in the cytosol. Phosphatidylserine syntase (n-C18:0) (EC 2.7.8.8), encoded by MIO91_RS11800.
- H+ + Phosphatidylserine (dioctadecanoyl, n-C18:0) -> CO2 + Phosphatidylethanolamine (dioctadecanoyl, n-C18:0) in the cytosol. Phosphatidylserine decarboxylase (n-C18:0) (EC 4.1.1.65), encoded by MIO91_RS11795.
- 1,2-Diacyl-sn-glycerol (dioctadec-11-enoyl, n-C18:1) + ATP -> ADP + H+ + 1,2-dioctadec-11-enoyl-sn-glycerol 3-phosphate in the cytosol. Diacylglycerol kinase (n-C18:1), no gene assigned.
- CTP + H+ + 1,2-dioctadec-11-enoyl-sn-glycerol 3-phosphate -> CDP-1,2-dioctadec-11-enoylglycerol + Diphosphate in the cytosol. CDP-diacylglycerol synthetase (n-C18:1) (EC 2.7.7.41), encoded by MIO91_RS08100 or MIO91_RS08930.
- CDP-1,2-dioctadec-11-enoylglycerol + Glycerol 3-phosphate -> CMP + H+ + Phosphatidylglycerophosphate (dioctadec-11-enoyl, n-C18:1) in the cytosol. Phosphatidylglycerol synthase (n-C18:1) (EC 2.7.8.5), encoded by MIO91_RS15800 or pgsA.
- H2O + Phosphatidylglycerophosphate (dioctadec-11-enoyl, n-C18:1) -> Phosphatidylglycerol (dioctadec-11-enoyl, n-C18:1) + Phosphate in the cytosol. Phosphatidylglycerol phosphate phosphatase (n-C18:1) (EC 3.1.3.27), no gene assigned.
- CDP-1,2-dioctadec-11-enoylglycerol + L-Serine -> CMP + H+ + Phosphatidylserine (dioctadec-11-enoyl, n-C18:1) in the cytosol. Phosphatidylserine syntase (n-C18:1) (EC 2.7.8.8), encoded by MIO91_RS11800.
- H+ + Phosphatidylserine (dioctadec-11-enoyl, n-C18:1) -> CO2 + Phosphatidylethanolamine (dioctadec-11-enoyl, n-C18:1) in the cytosol. Phosphatidylserine decarboxylase (n-C18:1) (EC 4.1.1.65), encoded by MIO91_RS11795.
- 2-dodecanoyl-sn-glycerol 3-phosphate + H2O -> Dodecanoate (n-C12:0) + Glycerol 3-phosphate + 2 H+ in the cytosol. Lysophospholipase L2 (2-acylglycerophosphotidate, n-C12:0) (EC 3.1.1.5), encoded by MIO91_RS12830.
- Dodecanoyl-ACP (n-C12:0ACP) + Glycerol 3-phosphate -> 1-dodecanoyl-sn-glycerol 3-phosphate + Acyl carrier protein in the cytosol. Glycerol-3-phosphate acyltransferase (C12:0) (EC 2.3.1.15), encoded by plsX.
- 1-dodecanoyl-sn-glycerol 3-phosphate + Dodecanoyl-ACP (n-C12:0ACP) -> Acyl carrier protein + 1,2-didodecanoyl-sn-glycerol 3-phosphate in the cytosol. 1-tetradecanoyl-sn-glycerol 3-phosphate O-acyltransferase (n-C12:0) (EC 2.3.1.51), encoded by MIO91_RS02470.
- Glycerol 3-phosphate + Myristoyl-ACP (n-C14:0ACP) -> 1-tetradecanoyl-sn-glycerol 3-phosphate + Acyl carrier protein in the cytosol. Glycerol-3-phosphate acyltransferase (C14:0) (EC 2.3.1.15), encoded by plsX.
- 1-tetradecanoyl-sn-glycerol 3-phosphate + Myristoyl-ACP (n-C14:0ACP) -> Acyl carrier protein + 1,2-ditetradecanoyl-sn-glycerol 3-phosphate in the cytosol. 1-tetradecanoyl-sn-glycerol 3-phosphate O-acyltransferase (n-C14:0) (EC 2.3.1.51), encoded by MIO91_RS02470.
- Glycerol 3-phosphate + Palmitoyl-ACP (n-C16:0ACP) -> 1-hexadecanoyl-sn-glycerol 3-phosphate + Acyl carrier protein in the cytosol. Glycerol-3-phosphate acyltransferase (C16:0) (EC 2.3.1.15), encoded by plsX.
- 1-hexadecanoyl-sn-glycerol 3-phosphate + Palmitoyl-ACP (n-C16:0ACP) -> Acyl carrier protein + 1,2-dihexadecanoyl-sn-glycerol 3-phosphate in the cytosol. 1-hexadecanoyl-sn-glycerol 3-phosphate O-acyltransferase (n-C16:0) (EC 2.3.1.51), encoded by MIO91_RS02470.
- Glycerol 3-phosphate + Cis-hexadec-9-enoyl-[acyl-carrier protein] (n-C16:1) -> 1-hexadec-9-enoyl-sn-glycerol 3-phosphate + Acyl carrier protein in the cytosol. Glycerol-3-phosphate acyltransferase (C16:1) (EC 2.3.1.15), encoded by plsX.
- 1-hexadec-9-enoyl-sn-glycerol 3-phosphate + Cis-hexadec-9-enoyl-[acyl-carrier protein] (n-C16:1) -> Acyl carrier protein + 1,2-dihexadec-9-enoyl-sn-glycerol 3-phosphate in the cytosol. 1-hexadec-7-enoyl-sn-glycerol 3-phosphate O-acyltransferase (n-C16:1) (EC 2.3.1.51), encoded by MIO91_RS02470.
- Glycerol 3-phosphate + Octadecanoyl-ACP (n-C18:0ACP) -> 1-octadecanoyl-sn-glycerol 3-phosphate + Acyl carrier protein in the cytosol. Glycerol-3-phosphate acyltransferase (C18:0) (EC 2.3.1.15), encoded by plsX.
- 1-octadecanoyl-sn-glycerol 3-phosphate + Octadecanoyl-ACP (n-C18:0ACP) -> Acyl carrier protein + 1,2-dioctadecanoyl-sn-glycerol 3-phosphate in the cytosol. 1-octadecanoyl-sn-glycerol 3-phosphate O-acyltransferase (n-C18:0) (EC 2.3.1.51), encoded by MIO91_RS02470.
- Glycerol 3-phosphate + Cis-octadec-11-enoyl-[acyl-carrier protein] (n-C18:1) -> 1-octadec-11-enoyl-sn-glycerol 3-phosphate + Acyl carrier protein in the cytosol. Glycerol-3-phosphate acyltransferase (C18:1) (EC 2.3.1.15), encoded by plsX.
- 1-octadec-11-enoyl-sn-glycerol 3-phosphate + Cis-octadec-11-enoyl-[acyl-carrier protein] (n-C18:1) -> Acyl carrier protein + 1,2-dioctadec-11-enoyl-sn-glycerol 3-phosphate in the cytosol. 1-octadec-7-enoyl-sn-glycerol 3-phosphate O-acyltransferase (n-C18:1) (EC 2.3.1.51), encoded by MIO91_RS02470.
- Glycerol 3-phosphate + NAD+ <-> Dihydroxyacetone phosphate + H+ + NADH in the cytosol. Glycerol-3-phosphate dehydrogenase (NAD) (EC 1.1.1.94), encoded by MIO91_RS10555 or MIO91_RS11890.
- 2-tetradecanoyl-sn-glycerol 3-phosphate + H2O -> Glycerol 3-phosphate + 2 H+ + Tetradecanoate (n-C14:0) in the cytosol. Lysophospholipase L2 (2-acylglycerophosphotidate, n-C14:0) (EC 3.1.1.5), encoded by MIO91_RS12830.
- 2-tetradec-7-enoyl-sn-glycerol 3-phosphate + H2O -> Glycerol 3-phosphate + 2 H+ + Tetradecenoate (n-C14:1) in the cytosol. Lysophospholipase L2 (2-acylglycerophosphotidate, n-C14:1) (EC 3.1.1.5), encoded by MIO91_RS12830.
- 2-hexadecanoyl-sn-glycerol 3-phosphate + H2O -> Glycerol 3-phosphate + 2 H+ + Hexadecanoate (n-C16:0) in the cytosol. Lysophospholipase L2 (2-acylglycerophosphotidate, n-C16:0) (EC 3.1.1.5), encoded by MIO91_RS12830.
- 2-hexadec-9-enoyl-sn-glycerol 3-phosphate + H2O -> Glycerol 3-phosphate + 2 H+ + Hexadecenoate (n-C16:1) in the cytosol. Lysophospholipase L2 (2-acylglycerophosphotidate, n-C16:1), encoded by MIO91_RS12830.
- 2-octadecanoyl-sn-glycerol 3-phosphate + H2O -> Glycerol 3-phosphate + 2 H+ + Octadecanoate (n-C18:0) in the cytosol. Lysophospholipase L2 (2-acylglycerophosphotidate, n-C18:0) (EC 3.1.1.5), encoded by MIO91_RS12830.
- 2-octadec-11-enoyl-sn-glycerol 3-phosphate + H2O -> Glycerol 3-phosphate + 2 H+ + Octadecenoate (n-C18:1) in the cytosol. Lysophospholipase L2 (2-acylglycerophosphotidate, n-C18:1), encoded by MIO91_RS12830.
- 2-Acyl-sn-glycero-3-phosphoethanolamine (n-C12:0) + H2O -> Dodecanoate (n-C12:0) + Sn-Glycero-3-phosphoethanolamine + H+ in the cytosol. Lysophospholipase L2 (2-acylglycerophosphoethanolamine, n-C12:0), encoded by MIO91_RS12830.
- Sn-Glycero-3-phosphoethanolamine + H2O -> Ethanolamine + Glycerol 3-phosphate + H+ in the cytosol. Glycerophosphodiester phosphodiesterase (Glycerophosphoethanolamine) (EC 3.1.4.46), encoded by MIO91_RS01865.
- 2-Acyl-sn-glycero-3-phosphoethanolamine (n-C14:0) + H2O -> Sn-Glycero-3-phosphoethanolamine + H+ + Tetradecanoate (n-C14:0) in the cytosol. Lysophospholipase L2 (2-acylglycerophosphoethanolamine, n-C14:0), encoded by MIO91_RS12830.
- 2-Acyl-sn-glycero-3-phosphoethanolamine (n-C16:0) + H2O -> Sn-Glycero-3-phosphoethanolamine + H+ + Hexadecanoate (n-C16:0) in the cytosol. Lysophospholipase L2 (2-acylglycerophosphoethanolamine, n-C16:0) (EC 3.1.1.5), encoded by MIO91_RS12830.
- 2-Acyl-sn-glycero-3-phosphoethanolamine (n-C16:1) + H2O -> Sn-Glycero-3-phosphoethanolamine + H+ + Hexadecenoate (n-C16:1) in the cytosol. Lysophospholipase L2 (2-acylglycerophosphoethanolamine, n-C16:1), encoded by MIO91_RS12830.
- 2-Acyl-sn-glycero-3-phosphoethanolamine (n-C18:0) + H2O -> Sn-Glycero-3-phosphoethanolamine + H+ + Octadecanoate (n-C18:0) in the cytosol. Lysophospholipase L2 (2-acylglycerophosphoethanolamine, n-C18:0) (EC 3.1.1.5), encoded by MIO91_RS12830.
- 2-Acyl-sn-glycero-3-phosphoethanolamine (n-C18:1) + H2O -> Sn-Glycero-3-phosphoethanolamine + H+ + Octadecenoate (n-C18:1) in the cytosol. Lysophospholipase L2 (2-acylglycerophosphoethanolamine, n-C18:1), encoded by MIO91_RS12830.
- H2O + Phosphatidylglycerophosphate (didodecanoyl, n-C12:0) -> Phosphatidylglycerol (didodecanoyl, n-C12:0) + Phosphate in the periplasm. Phosphatidylglycerol phosphate phosphatase (periplasm, n-C14:0) (EC 3.1.3.27), no gene assigned.
- 2 Phosphatidylglycerol (didodecanoyl, n-C12:0) <-> Cardiolipin (tetradodecanoyl, n-C12:0) + Glycerol in the periplasm. Cardiolipin synthase (periplasmic, n-C12:0), encoded by MIO91_RS15045.
- Cardiolipin (tetradodecanoyl, n-C12:0) + H2O -> H+ + 1,2-didodecanoyl-sn-glycerol 3-phosphate + Phosphatidylglycerol (didodecanoyl, n-C12:0) in the periplasm. Cardiolipin hydrolase (periplasm, n-C12:0), no gene assigned.
- H2O + 1,2-didodecanoyl-sn-glycerol 3-phosphate -> 1,2-Diacyl-sn-glycerol (didodecanoyl, n-C12:0) + Phosphate in the periplasm. Phosphatidate phosphatase (periplasmic, n-C12:0), no gene assigned.
- H2O + 1,2-didodecanoyl-sn-glycerol 3-phosphate -> 2-dodecanoyl-sn-glycerol 3-phosphate + Dodecanoate (n-C12:0) in the periplasm. Phospholipase A1 (phosphatidate, n-C12:0) (periplasm) (EC 3.1.1.32), no gene assigned.
- 2 Phosphatidylglycerol (ditetradecanoyl, n-C14:0) <-> Cardiolipin (tetratetradecanoyl, n-C14:0) + Glycerol in the periplasm. Cardiolipin synthase (periplasmic, n-C14:0), encoded by MIO91_RS15045.
- Cardiolipin (tetratetradecanoyl, n-C14:0) + H2O -> H+ + 1,2-ditetradecanoyl-sn-glycerol 3-phosphate + Phosphatidylglycerol (ditetradecanoyl, n-C14:0) in the periplasm. Cardiolipin hydrolase (periplasm, n-C14:0), no gene assigned.
- H2O + 1,2-ditetradecanoyl-sn-glycerol 3-phosphate -> 1,2-Diacyl-sn-glycerol (ditetradecanoyl, n-C14:0) + Phosphate in the periplasm. Phosphatidate phosphatase (periplasmic, n-C14:0), no gene assigned.
- H2O + 1,2-ditetradecanoyl-sn-glycerol 3-phosphate -> 2-tetradecanoyl-sn-glycerol 3-phosphate + Tetradecanoate (n-C14:0) in the periplasm. Phospholipase A1 (phosphatidate, n-C14:0) (periplasm) (EC 3.1.1.32), no gene assigned.
- 2 Phosphatidylglycerol (ditetradec-7-enoyl, n-C14:1) <-> Cardiolipin (tetratetradec-7-enoyl, n-C14:1) + Glycerol in the periplasm. Cardiolipin synthase (periplasmic, n-C14:1), encoded by MIO91_RS15045.
- Cardiolipin (tetratetradec-7-enoyl, n-C14:1) + H2O -> H+ + 1,2-ditetradec-7-enoyl-sn-glycerol 3-phosphate + Phosphatidylglycerol (ditetradec-7-enoyl, n-C14:1) in the periplasm. Cardiolipin hydrolase (periplasm, n-C14:1), no gene assigned.
- H2O + 1,2-ditetradec-7-enoyl-sn-glycerol 3-phosphate -> 1,2-Diacyl-sn-glycerol (ditetradec-7-enoyl, n-C14:1) + Phosphate in the periplasm. Phosphatidate phosphatase (periplasmic, n-C14:1), no gene assigned.
- H2O + 1,2-ditetradec-7-enoyl-sn-glycerol 3-phosphate -> 2-tetradec-7-enoyl-sn-glycerol 3-phosphate + Tetradecenoate (n-C14:1) in the periplasm. Phospholipase A1 (phosphatidate, n-C14:1) (periplasm) (EC 3.1.1.32), no gene assigned.
- 2 Phosphatidylglycerol (dihexadecanoyl, n-C16:0) <-> Cardiolipin (tetrahexadecanoyl, n-C16:0) + Glycerol in the periplasm. Cardiolipin synthase (periplasmic, n-C16:0), encoded by MIO91_RS15045.
- Cardiolipin (tetrahexadecanoyl, n-C16:0) + H2O -> H+ + 1,2-dihexadecanoyl-sn-glycerol 3-phosphate + Phosphatidylglycerol (dihexadecanoyl, n-C16:0) in the periplasm. Cardiolipin hydrolase (periplasm, n-C16:0), no gene assigned.
- H2O + 1,2-dihexadecanoyl-sn-glycerol 3-phosphate -> 1,2-Diacyl-sn-glycerol (dihexadecanoyl, n-C16:0) + Phosphate in the periplasm. Phosphatidate phosphatase (periplasmic, n-C16:0) (EC 3.1.3.4), no gene assigned.
- H2O + 1,2-dihexadecanoyl-sn-glycerol 3-phosphate -> 2-hexadecanoyl-sn-glycerol 3-phosphate + Hexadecanoate (n-C16:0) in the periplasm. Phospholipase A1 (phosphatidate, n-C16:0) (periplasm) (EC 3.1.1.32), no gene assigned.
- 2 Phosphatidylglycerol (dihexadec-9-enoyl, n-C16:1) <-> Cardiolipin (tetrahexadec-9-enoyl, n-C16:1) + Glycerol in the periplasm. Cardiolipin synthase (periplasmic, n-C16:1), encoded by MIO91_RS15045.
- Cardiolipin (tetrahexadec-9-enoyl, n-C16:1) + H2O -> H+ + 1,2-dihexadec-9-enoyl-sn-glycerol 3-phosphate + Phosphatidylglycerol (dihexadec-9-enoyl, n-C16:1) in the periplasm. Cardiolipin hydrolase (periplasm, n-C16:1), no gene assigned.
- H2O + 1,2-dihexadec-9-enoyl-sn-glycerol 3-phosphate -> 1,2-Diacyl-sn-glycerol (dihexadec-9-enoyl, n-C16:1) + Phosphate in the periplasm. Phosphatidate phosphatase (periplasmic, n-C16:1), no gene assigned.
- H2O + 1,2-dihexadec-9-enoyl-sn-glycerol 3-phosphate -> 2-hexadec-9-enoyl-sn-glycerol 3-phosphate + Hexadecenoate (n-C16:1) in the periplasm. Phospholipase A1 (phosphatidate, n-C16:1) (periplasm), no gene assigned.
- 2 Phosphatidylglycerol (dioctadecanoyl, n-C18:0) <-> Cardiolipin (tetraoctadecanoyl, n-C18:0) + Glycerol in the periplasm. Cardiolipin synthase (periplasmic, n-C18:0), encoded by MIO91_RS15045.
- Cardiolipin (tetraoctadecanoyl, n-C18:0) + H2O -> H+ + 1,2-dioctadecanoyl-sn-glycerol 3-phosphate + Phosphatidylglycerol (dioctadecanoyl, n-C18:0) in the periplasm. Cardiolipin hydrolase (periplasm, n-C18:0), no gene assigned.
- H2O + 1,2-dioctadecanoyl-sn-glycerol 3-phosphate -> 1,2-Diacyl-sn-glycerol (dioctadecanoyl, n-C18:0) + Phosphate in the periplasm. Phosphatidate phosphatase (periplasmic, n-C18:0), no gene assigned.
- H2O + 1,2-dioctadecanoyl-sn-glycerol 3-phosphate -> 2-octadecanoyl-sn-glycerol 3-phosphate + Octadecanoate (n-C18:0) in the periplasm. Phospholipase A1 (phosphatidate, n-C18:0) (periplasm) (EC 3.1.1.32), no gene assigned.
- 2 Phosphatidylglycerol (dioctadec-11-enoyl, n-C18:1) <-> Cardiolipin (tetraoctadec-11-enoyl, n-C18:1) + Glycerol in the periplasm. Cardiolipin synthase (periplasmic, n-C18:1), encoded by MIO91_RS15045.
- Cardiolipin (tetraoctadec-11-enoyl, n-C18:1) + H2O -> H+ + 1,2-dioctadec-11-enoyl-sn-glycerol 3-phosphate + Phosphatidylglycerol (dioctadec-11-enoyl, n-C18:1) in the periplasm. Cardiolipin hydrolase (periplasm, n-C18:1), no gene assigned.
- H2O + 1,2-dioctadec-11-enoyl-sn-glycerol 3-phosphate -> 1,2-Diacyl-sn-glycerol (dioctadec-11-enoyl, n-C18:1) + Phosphate in the periplasm. Phosphatidate phosphatase (periplasmic, n-C18:1), no gene assigned.
- H2O + 1,2-dioctadec-11-enoyl-sn-glycerol 3-phosphate -> 2-octadec-11-enoyl-sn-glycerol 3-phosphate + Octadecenoate (n-C18:1) in the periplasm. Phospholipase A1 (phosphatidate, n-C18:1) (periplasm), no gene assigned.
- H2O + Phosphatidylglycerophosphate (ditetradecanoyl, n-C14:0) -> Phosphatidylglycerol (ditetradecanoyl, n-C14:0) + Phosphate in the periplasm. Phosphatidylglycerol phosphate phosphatase (periplasm, n-C14:0), no gene assigned.
- H2O + Phosphatidylglycerophosphate (ditetradec-7-enoyl, n-C14:1) -> Phosphatidylglycerol (ditetradec-7-enoyl, n-C14:1) + Phosphate in the periplasm. Phosphatidylglycerol phosphate phosphatase (periplasm, n-C14:1), no gene assigned.
- H2O + Phosphatidylglycerophosphate (dihexadecanoyl, n-C16:0) -> Phosphatidylglycerol (dihexadecanoyl, n-C16:0) + Phosphate in the periplasm. Phosphatidylglycerol phosphate phosphatase (periplasm, n-C16:0) (EC 3.1.3.27), no gene assigned.
- H2O + Phosphatidylglycerophosphate (dihexadec-9-enoyl, n-C16:1) -> Phosphatidylglycerol (dihexadec-9-enoyl, n-C16:1) + Phosphate in the periplasm. Phosphatidylglycerol phosphate phosphatase (periplasm, n-C16:1) (EC 3.1.3.27), no gene assigned.
- H2O + Phosphatidylglycerophosphate (dioctadecanoyl, n-C18:0) -> Phosphatidylglycerol (dioctadecanoyl, n-C18:0) + Phosphate in the periplasm. Phosphatidylglycerol phosphate phosphatase (periplasm, n-C18:0) (EC 3.1.3.27), no gene assigned.
- H2O + Phosphatidylglycerophosphate (dioctadec-11-enoyl, n-C18:1) -> Phosphatidylglycerol (dioctadec-11-enoyl, n-C18:1) + Phosphate in the periplasm. Phosphatidylglycerol phosphate phosphatase (periplasm, n-C18:1) (EC 3.1.3.27), no gene assigned.
- H2O + Phosphatidylethanolamine (didodecanoyl, n-C12:0) -> 2-Acyl-sn-glycero-3-phosphoethanolamine (n-C12:0) + Dodecanoate (n-C12:0) + H+ in the periplasm. Phospholipase A1 (phosphatidylethanolamine, n-C12:0) (periplasm), no gene assigned.
- H2O + Phosphatidylethanolamine (ditetradecanoyl, n-C14:0) -> 2-Acyl-sn-glycero-3-phosphoethanolamine (n-C14:0) + H+ + Tetradecanoate (n-C14:0) in the periplasm. Phospholipase A1 (phosphatidylethanolamine, n-C14:0) (periplasm), no gene assigned.
- H2O + Phosphatidylethanolamine (ditetradec-7-enoyl, n-C14:1) -> 2-Acyl-sn-glycero-3-phosphoethanolamine (n-C14:1) + H+ + Tetradecenoate (n-C14:1) in the periplasm. Phospholipase A1 (phosphatidylethanolamine, n-C14:1) (periplasm), no gene assigned.
- H2O + Phosphatidylethanolamine (dihexadecanoyl, n-C16:0) -> 2-Acyl-sn-glycero-3-phosphoethanolamine (n-C16:0) + H+ + Hexadecanoate (n-C16:0) in the periplasm. Phospholipase A1 (phosphatidylethanolamine, n-C16:0) (periplasm) (EC 3.1.1.32), no gene assigned.
- H2O + Phosphatidylethanolamine (dihexadec-9enoyl, n-C16:1) -> 2-Acyl-sn-glycero-3-phosphoethanolamine (n-C16:1) + H+ + Hexadecenoate (n-C16:1) in the periplasm. Phospholipase A1 (phosphatidylethanolamine, n-C16:1) (periplasm), no gene assigned.
- H2O + Phosphatidylethanolamine (dioctadecanoyl, n-C18:0) -> 2-Acyl-sn-glycero-3-phosphoethanolamine (n-C18:0) + H+ + Octadecanoate (n-C18:0) in the periplasm. Phospholipase A1 (phosphatidylethanolamine, n-C18:0) (periplasm) (EC 3.1.1.32), no gene assigned.
- H2O + Phosphatidylethanolamine (dioctadec-11-enoyl, n-C18:1) -> 2-Acyl-sn-glycero-3-phosphoethanolamine (n-C18:1) + H+ + Octadecenoate (n-C18:1) in the periplasm. Phospholipase A1 (phosphatidylethanolamine, n-C18:1) (periplasm), no gene assigned.

Genes: MIO91_RS02470, plsY, MIO91_RS00920, MIO91_RS15045, MIO91_RS08100, MIO91_RS08930, plsX, MIO91_RS10555, MIO91_RS11890, MIO91_RS01865, MIO91_RS12830, MIO91_RS15800, pgsA, MIO91_RS11795, MIO91_RS11800